Aminobenzoate degradation in Escherichia coli EC1847
Subsystem of AGORA2 Escherichia coli EC1847, a genome-scale metabolic model of Escherichia coli EC1847, version 2.01. It holds 4 reactions and 7 genes.

1. 4 hydroxybenzoate carboxy lyase phenol forming
   4-hydroxybenzoate + H+ <=> CO2 + Phenol  (cytosol)
   Genes: BE12_RS01295

2. 4-Nitrophenyl phosphate phosphohydrolase, EC 3.1.3.1, 3.1.3.2, 3.1.3.41
   4-nitrophenyl phosphate(2-) + H2O => H+ + phosphate + 4-Hydroxynitrobenzene, p-Nitrophenol  (cytosol)
   Genes: (WP_001301493.1 or BE12_RS23130) or (WP_000114290.1 or WP_000985542.1)

3. ATP:anthranilate N-adenylyltransferase
   anthranilate + ATP <=> N-Adenylylanthranilate + Diphosphate  (cytosol)
   Genes: BE12_RS24320

4. Acylamide aminohydrolase, EC 3.5.1.4
   Benzamide + H2O => benzoate + Ammonium  (cytosol)
   Genes: BE12_RS23920

Genes: BE12_RS01295, WP_001301493.1, BE12_RS23130, WP_000114290.1, WP_000985542.1, BE12_RS24320, BE12_RS23920